Aminobenzoate degradation - Campylobacter jejuni subsp. jejuni PT14
KEGG pathway cjp00627
Organism: Campylobacter jejuni subsp. jejuni PT14 (Prokaryotes > Bacteria > Campylobacterota > Campylobacter)
The steps and any description are KEGG's general ones. This genome's genes are matched to them by orthology.
Class: Metabolism > Xenobiotics biodegradation and metabolism

## Reactions
  Phenol => 4-Hydroxybenzoate. 4-Hydroxybenzoate <=> Phenol + CO2 (R01238, EC 4.1.1.61). Catalysed by flavin prenyltransferase: A911_03720.
  Benzonitrile => Benzoate. Benzonitrile + 2 H2O <=> Benzoate + Ammonia (R05591, EC 3.5.5.1). Catalysed by nitrilase: A911_05110.
